Amino sugar and nucleotide sugar metabolism in Clostridium sp. CAG:964
Subsystem of 1262848.0 (lanl/friendlyNets), a genome-scale metabolic model of Clostridium sp. CAG:964. It holds 9 reactions and 9 genes.
The model file names no subsystems; reactions are grouped by the subsystem or pathway that their identifiers have in BiGG, VMH, KEGG or MetaCyc, so a group may be only a fragment of its pathway.

1. CDPglucose 4,6-hydro-lyase, EC 4.2.1.45
   CDP-glucose → CDP-4-dehydro-6-deoxy-D-glucose + H2O  (cytosol)
   Genes: CDC77723.1

2. UDP-N-acetylmuramate:NADP+ oxidoreductase, EC 1.1.1.158, 1.3.1.98
   NADP + UDP-MurNAc ⇌ UDP-N-acetylglucosamine enolpyruvate + NADPH + H+  (cytosol)
   Genes: CDC82360.1

3. chitobiose N-acetylglucosaminohydrolase, EC 3.2.1.52
   Chitobiose + H2O → 2 N-Acetyl-D-glucosamine  (cytosol)
   Genes: CDC82023.1 or CDC80650.1

4. Acetyl-CoA:D-glucosamine-1-phosphate N-acetyltransferase, EC 2.3.1.157
   D-Glucosamine1-phosphate + Acetyl-CoA → N-Acetyl-D-glucosamine1-phosphate + CoA + H+  (cytosol)
   Genes: (CDC78090.1 or CDC82601.1) and CDC78090.1

5. UTP:N-acetyl-alpha-D-glucosamine-1-phosphate uridylyltransferase, EC 2.7.7.23
   UTP + N-Acetyl-D-glucosamine1-phosphate → PPi + UDP-N-acetylglucosamine  (cytosol)
   Genes: (CDC78090.1 or CDC82601.1) and CDC78090.1

6. Phosphoenolpyruvate:UDP-N-acetyl-D-glucosamine 1-carboxyvinyl-transferase, EC 2.5.1.7
   UDP-N-acetylglucosamine + Phosphoenolpyruvate → Phosphate + UDP-N-acetylglucosamine enolpyruvate  (cytosol)
   Genes: CDC82397.1 or CDC78950.1

7. UDP-N-acetyl-D-glucosamine 4-epimerase, EC 5.1.3.2, 5.1.3.7
   UDP-N-acetylglucosamine → UDP-N-acetyl-D-galactosamine  (cytosol)

8. UDP-N-acetyl-D-glucosamine 2-epimerase, EC 5.1.3.14
   UDP-N-acetylglucosamine → UDP-N-acetyl-D-mannosamine  (cytosol)

9. D-Glucosamine 1-phosphate 1,6-phosphomutase, EC 5.4.2.10
   D-Glucosamine1-phosphate ⇌ D-Glucosamine phosphate  (cytosol)
   Genes: CDC82249.1

Genes: CDC77723.1, CDC82360.1, CDC82397.1, CDC78950.1, CDC82023.1, CDC80650.1, CDC78090.1, CDC82601.1, CDC82249.1